heterolactic fermentation in an organism or community that the file does not name
Subsystem of output_pathwaytools_CFT073 (PaulineGHG/aucomana), a genome-scale metabolic model of an organism or community that the file does not name. It holds 12 reactions and 19 genes.

- 2-phospho-D-glycerate ⇌ H2O + phosphoenolpyruvate in the cytosol. Enolase, encoded by c3344.
- H+ + phosphoenolpyruvate + ADP → pyruvate + ATP in the cytosol. Pyruvate kinase I, encoded by (c2071) or (c2268).
- (R)-lactate + NAD+ ⇌ pyruvate + NADH + H+ in the cytosol. D-lactate dehydrogenase, encoded by (c1827) or (c2664).
- ethanol + NAD+ ⇌ acetaldehyde + NADH + H+ in the cytosol. Alcohol dehydrogenase, propanol-preferring, encoded by (c0465) or (c4410) or (c1911).
- D-glyceraldehyde 3-phosphate + phosphate + NAD+ ⇌ H+ + 3-phospho-D-glyceroyl phosphate + NADH in the cytosol. Glyceraldehyde 3-phosphate dehydrogenase A, encoded by (c1843) or (c2184).
- 3-phospho-D-glycerate + ATP ⇌ 3-phospho-D-glyceroyl phosphate + ADP in the cytosol. Phosphoglycerate kinase, encoded by c3504.
- D-glucopyranose + ATP → D-glucopyranose 6-phosphate + ADP + H+ in the cytosol. Glucokinase, encoded by c2927.
- D-glucopyranose 6-phosphate + NADP+ → 6-phospho D-glucono-1,5-lactone + NADPH + H+ in the cytosol. Glucose-6-phosphate 1-dehydrogenase, encoded by c2265.
- D-glucopyranose 6-phosphate ⇌ β-D-fructofuranose 6-phosphate in the cytosol. Glucose-6-phosphate isomerase, encoded by c4991.
- phosphate + acetyl-CoA ⇌ acetyl phosphate + CoA in the cytosol. Phosphate acetyltransferase, encoded by c2840.
- D-ribulose 5-phosphate ⇌ D-xylulose 5-phosphate in the cytosol. Ribulose-phosphate 3-epimerase, encoded by c4156.
- 2-phospho-D-glycerate ⇌ 3-phospho-D-glycerate in the cytosol. Probable phosphoglycerate mutase 2, encoded by (c4438) or (c5482) or (c0831).

Genes: c3344, c0465, c4410, c1911, c1827, c2664, c1843, c2184, c2265, c2927, c2071, c2268, c4991, c2840, c3504, c4156, c4438, c5482, c0831